One subsystem of Gut microbiome atlas model msp_0189, a genome-scale metabolic model of Blautia sp. CAG:237 (metagenomic species pangenome msp_0189): 3 reactions.
The model file names no subsystems; reactions are grouped by the subsystem or pathway that their identifiers have in BiGG, VMH, KEGG or MetaCyc, so a group may be only a fragment of its pathway.

1. D-Fructose 6-phosphate:D-glyceraldehyde-3-phosphate glycolaldehyde, EC 2.2.1.1
   D-fructose-6-phosphate + Glyceraldehyde3-phosphate ⇌ D-Xylulose5-phosphate + D-Erythrose4-phosphate  (cytosol)

2. Sedoheptulose 1,7-bisphosphate D-glyceraldehyde-3-phosphate-lyase, EC 4.1.2.13
   Sedoheptulose 1,7-bisphosphate ⇌ Glycerone-phosphate + D-Erythrose4-phosphate  (cytosol)

3. ATP:sedoheptulose 7-phosphate, EC 2.7.1.14
   ATP + Volemulose → ADP + Sedoheptulose7-phosphate  (cytosol)

Subsystem: Carbon fixation in photosynthetic organisms